AGORA2 Streptococcus agalactiae GB00245: Pentose phosphate pathway
Organism: Streptococcus agalactiae GB00245
19 reactions and 32 genes.

reaction | equation | compartment | EC | gene rule | PMID
5-dehydro-D-gluconate reductase | 5-Dehydro-D-gluconate + proton + Nicotinamide adenine dinucleotide phosphate - reduced ⇌ D-gluconate + Nicotinamide adenine dinucleotide phosphate | cytosol | 1.1.1.69 | WP_000139169.1 | -
Deoxyribokinase | ATP + 2-deoxy-D-ribose → 2-deoxy-D-ribose 5-phosphate(2-) + ADP + proton | cytosol | 2.7.1.15 | WP_000065860.1 or SAG0320_RS116765 | -
2-Deoxy-D-ribose-5-phosphate acetaldehyde-lyase | 2-deoxy-D-ribose 5-phosphate(2-) ⇌ Acetaldehyde + Glyceraldehyde 3-phosphate | cytosol | 4.1.2.4 | SAG0320_RS118045 | -
2-dehydro-3-deoxy-D-gluconate-6-phosphate | 2-Dehydro-3-deoxy-D-gluconate 6-phosphate ⇌ Glyceraldehyde 3-phosphate + Pyruvate | cytosol | 4.1.2.14 | 1154911.3.1490_1.peg or 1154911.3.208_1.peg | -
Transaldolase | Glyceraldehyde 3-phosphate + Sedoheptulose 7-phosphate ⇌ D-Erythrose 4-phosphate + D-Fructose 6-phosphate | cytosol | 2.2.1.2 | 1154911.3.1068_41.peg | -
Sedoheptulose 1,7-bisphosphate D-glyceraldehyde-3-phosphate-lyase | Sedoheptulose 1,7-bisphosphate ⇌ Dihydroxyacetone phosphate + D-Erythrose 4-phosphate | cytosol | 4.1.2.13 | SAG0320_RS116805 | -
Transketolase | D-Erythrose 4-phosphate + D-xylulose 5-phosphate(2-) ⇌ D-Fructose 6-phosphate + Glyceraldehyde 3-phosphate | cytosol | 2.2.1.1 | 1154911.3.850_44.peg or 1154911.3.851_43.peg or 1154911.3.986_42.peg | -
Transketolase | alpha-D-Ribose 5-phosphate + D-xylulose 5-phosphate(2-) ⇌ Glyceraldehyde 3-phosphate + Sedoheptulose 7-phosphate | cytosol | 2.2.1.1 | 1154911.3.850_44.peg or 1154911.3.851_43.peg or 1154911.3.986_42.peg | -
ATPSedoheptulose 7-phosphate 1-phosphotransferase | ATP + Sedoheptulose 7-phosphate → ADP + proton + Sedoheptulose 1,7-bisphosphate | cytosol | 2.7.1.11 | SAG0320_RS110850 or SAG0320_RS113950 | -
2-Deoxy-D-Ribose 1-Phosphate 1, 5-Phosphomutase Ec:5.4.2.7 | 2-Deoxy-D-ribose 1-phosphate ⇌ 2-deoxy-D-ribose 5-phosphate(2-) | cytosol | 5.4.2.7 | SAG0320_RS115185 or SAG0320_RS01000000119175 or WP_000077191.1 or WP_000077182.1_B or SAG0320_RS118050 or WP_000077182.1_A | -
ATP:Sedoheptulose 1-Phosphotransferase | Sedoheptulose + ATP ⇌ Sedoheptulose 1-phosphate + ADP + proton | cytosol | 2.7.1.3 | SAG0320_RS110805 | -
Phosphopentomutase | alpha-D-Ribose 1-phosphate ⇌ alpha-D-Ribose 5-phosphate | cytosol | 5.4.2.-, 5.4.2.2, 5.4.2.7 | WP_000077191.1 or SAG0320_RS01000000119175 or SAG0320_RS115185 or WP_000077182.1_A or SAG0320_RS118050 or WP_000077182.1_B | -
Phosphoribosylpyrophosphate Synthetase | ATP + alpha-D-Ribose 5-phosphate ⇌ AMP + proton + 5-Phospho-alpha-D-ribose 1-diphosphate | cytosol | 2.7.6.1 | SAG0320_RS110015 or SAG0320_RS115950 | -
Ribose-5-Phosphate Isomerase | alpha-D-Ribose 5-phosphate ⇌ D-ribulose 5-phosphate(2-) | cytosol | 5.3.1.6 | 1154911.3.803_39.peg | -
Ribulose 5-Phosphate 3-Epimerase | D-ribulose 5-phosphate(2-) ⇌ D-xylulose 5-phosphate(2-) | cytosol | 5.1.3.1 | (SAG0320_RS113705 or WP_000106179.1) or (WP_000139166.1 or SAG0320_RS115275) | -
D-Xylulose 5-phosphate D-glyceraldehyde-3-phosphate-lyase | hydrogenphosphate + D-xylulose 5-phosphate(2-) → Acetyl phosphate + Glyceraldehyde 3-phosphate + Water | cytosol | 4.1.2.22 | SAG0320_RS113815 or WP_001288409.1 | -
Ribokinase | ATP + D-ribose → ADP + proton + alpha-D-Ribose 5-phosphate | cytosol | 2.7.1.15 | SAG0320_RS116765 or WP_000065860.1 | -
D-Ribulokinase | ATP + D-ribulose → ADP + proton + D-ribulose 5-phosphate(2-) | cytosol | 2.7.1.47 | SAG0320_RS111205 or WP_000280427.1 | -
Xylulokinase | ATP + D-xylulose → ADP + proton + D-xylulose 5-phosphate(2-) | cytosol | 2.7.1.17 | SAG0320_RS113835 | -

Genes: WP_000139169.1, WP_000065860.1, SAG0320_RS116765, SAG0320_RS118045, 1154911.3.1490_1.peg, 1154911.3.208_1.peg, SAG0320_RS116805, SAG0320_RS110805, SAG0320_RS110850, SAG0320_RS113950, WP_000077191.1, SAG0320_RS01000000119175, SAG0320_RS115185, WP_000077182.1_A, SAG0320_RS118050, WP_000077182.1_B, SAG0320_RS110015, SAG0320_RS115950, SAG0320_RS111205, WP_000280427.1, SAG0320_RS113705, WP_000106179.1, WP_000139166.1, SAG0320_RS115275, 1154911.3.803_39.peg, 1154911.3.1068_41.peg, 1154911.3.850_44.peg, 1154911.3.851_43.peg, 1154911.3.986_42.peg, SAG0320_RS113815, WP_001288409.1, SAG0320_RS113835